Reactions with no subsystem in Saccharomyces cerevisiae S288C (part 7 of 132)
Subsystem of modelSCE_HSA (edkerk/pcSecYeastSpecies), a genome-scale metabolic model of Saccharomyces cerevisiae S288C. It holds 21267 reactions and 874 genes.

1158. 3-isopropylmalate dehydrogenase (r_0061)
   NAD + (2R,3S)-3-isopropylmalate → H+ + NADH + (2S)-2-isopropyl-3-oxosuccinate  (cytoplasm)
   Genes: LEU2 [YCL018W]

1159. 2-oxo-4-methyl-3-carboxypentanoate decarboxylation (r_0029)
   H+ + (2S)-2-isopropyl-3-oxosuccinate → 4-methyl-2-oxopentanoate + CO2  (cytoplasm)
   Genes: BAT2 [YJR148W]

1160. 2-deoxy-D-arabino-heptulosonate 7-phosphate synthetase (r_0020_1)
   H2O + D-erythrose 4-phosphate + phosphoenolpyruvate → 7-phospho-2-dehydro-3-deoxy-D-arabino-heptonic acid + phosphate  (mitochondrion)
   Genes: ARO3 [YDR035W]

1161. 2-deoxy-D-arabino-heptulosonate 7-phosphate synthetase (r_0020_2)
   H2O + D-erythrose 4-phosphate + phosphoenolpyruvate → 7-phospho-2-dehydro-3-deoxy-D-arabino-heptonic acid + phosphate  (mitochondrion)
   Genes: ARO4 [YBR249C]

1162. 2-oxo-4-methyl-3-carboxypentanoate decarboxylation (r_0030)
   H+ + (2S)-2-isopropyl-3-oxosuccinate → CO2 + 4-methyl-2-oxopentanoate  (mitochondrion)
   Genes: BAT1 [YHR208W]

1163. leucine transaminase (r_0700_rvs)
   L-glutamate + 4-methyl-2-oxopentanoate → 2-oxoglutarate + L-leucine  (mitochondrion)
   Genes: BAT1 [YHR208W]

1164. isoleucine transaminase (r_0664_fwd)
   2-oxoglutarate + L-isoleucine → L-glutamate + (S)-3-methyl-2-oxopentanoate  (mitochondrion)
   Genes: BAT1 [YHR208W]

1165. isoleucine transaminase (r_0664_rvs)
   L-glutamate + (S)-3-methyl-2-oxopentanoate → 2-oxoglutarate + L-isoleucine  (mitochondrion)
   Genes: BAT1 [YHR208W]

1166. L-alanine transaminase (r_0674_fwd)
   2-oxoglutarate + L-alanine → pyruvate + L-glutamate  (mitochondrion)
   Genes: ALT1 [YLR089C]

1167. 1-pyrroline-5-carboxylate dehydrogenase (r_0012_rvs)
   H+ + L-glutamate + NADH → 1-pyrroline-5-carboxylate + 2 H2O + NAD  (mitochondrion)
   Genes: PUT2 [YHR037W]

1168. 1-pyrroline-5-carboxylate dehydrogenase (r_0012_fwd)
   1-pyrroline-5-carboxylate + 2 H2O + NAD → H+ + L-glutamate + NADH  (mitochondrion)
   Genes: PUT2 [YHR037W]

1169. acteylornithine transaminase (r_0118)
   L-glutamate + 2-acetamido-5-oxopentanoate → 2-oxoglutarate + N(2)-acetyl-L-ornithine  (mitochondrion)
   Genes: ARG8 [YOL140W]

1170. L-erythro-4-hydroxyglutamate:2-oxoglutarate aminotransferase (r_0682)
   2-oxoglutarate + erythro-4-hydroxy-L-glutamic acid → L-glutamate + 4-hydroxy-2-oxoglutarate  (mitochondrion)
   Genes: AAT1 [YKL106W]

1171. aspartate transaminase (r_0217)
   L-glutamate + oxaloacetate → 2-oxoglutarate + L-aspartate  (mitochondrion)
   Genes: AAT1 [YKL106W]

1172. leucine transaminase (r_0700_fwd)
   2-oxoglutarate + L-leucine → L-glutamate + 4-methyl-2-oxopentanoate  (mitochondrion)
   Genes: BAT1 [YHR208W]

1173. glutamyl-tRNA synthetase (r_0480)
   L-glutamate + ATP + tRNA(Glu) → AMP + diphosphate + Glu-tRNA(Glu)  (mitochondrion)
   Genes: MSE1 [YOL033W]

1174. L-alanine transaminase (r_0674_rvs)
   pyruvate + L-glutamate → 2-oxoglutarate + L-alanine  (mitochondrion)
   Genes: ALT1 [YLR089C]

1175. oxoglutarate dehydrogenase (lipoamide) (r_0832)
   H+ + 2-oxoglutarate + lipoamide → CO2 + S(8)-succinyldihydrolipoamide  (mitochondrion)
   Genes: KGD2 [YDR148C] and LPD1 [YFL018C] and KGD1 [YIL125W]

1176. oxoglutarate dehydrogenase (dihydrolipoamide S-succinyltransferase) (r_0831)
   CoA + S(8)-succinyldihydrolipoamide → succinyl-CoA + dihydrolipoamide  (mitochondrion)
   Genes: KGD2 [YDR148C] and LPD1 [YFL018C] and KGD1 [YIL125W]

1177. glycine-cleavage complex (lipoamide) (r_0505_1)
   NAD + dihydrolipoamide → H+ + NADH + lipoamide  (mitochondrion)
   Genes: GCV3 [YAL044C] and GCV1 [YDR019C] and LPD1 [YFL018C] and GCV2 [YMR189W]

1178. glycine-cleavage complex (lipoamide) (r_0504)
   H+ + L-glycine + lipoamide → CO2 + S(8)-aminomethyldihydrolipoamide  (mitochondrion)
   Genes: GCV3 [YAL044C] and GCV1 [YDR019C] and LPD1 [YFL018C] and GCV2 [YMR189W]

1179. glycine-cleavage system (lipoamide) (r_0509)
   THF + S(8)-aminomethyldihydrolipoamide → 5,10-methylenetetrahydrofolate + ammonium + dihydrolipoamide  (mitochondrion)
   Genes: GCV3 [YAL044C] and GCV1 [YDR019C] and LPD1 [YFL018C] and GCV2 [YMR189W]

1180. 3-methyl-2-oxobutanoate hydroxymethyltransferase (r_0063)
   H2O + 3-methyl-2-oxobutanoate + 5,10-methylenetetrahydrofolate → 2-dehydropantoate + THF  (mitochondrion)
   Genes: ECM31 [YBR176W]

1181. formate-tetrahydrofolate ligase (r_0447_fwd)
   ATP + THF + formate → phosphate + ADP + 10-formyl-THF  (mitochondrion)
   Genes: MIS1 [YBR084W]

1182. formate-tetrahydrofolate ligase (r_0447_rvs)
   phosphate + ADP + 10-formyl-THF → ATP + THF + formate  (mitochondrion)
   Genes: MIS1 [YBR084W]

1183. glycine cleavage system (r_0501)
   NAD + THF + L-glycine → NADH + CO2 + 5,10-methylenetetrahydrofolate + ammonium  (mitochondrion)
   Genes: GCV3 [YAL044C] and GCV1 [YDR019C] and LPD1 [YFL018C] and GCV2 [YMR189W]

1184. glycine hydroxymethyltransferase (r_0503_rvs)
   H2O + 5,10-methylenetetrahydrofolate + L-glycine → THF + L-serine  (mitochondrion)
   Genes: SHM1 [YBR263W]

1185. glycine hydroxymethyltransferase (r_0503_fwd)
   THF + L-serine → H2O + 5,10-methylenetetrahydrofolate + L-glycine  (mitochondrion)
   Genes: SHM1 [YBR263W]

1186. methylenetetrahydrofolate dehydrogenase (NADP) (r_0733_fwd)
   5,10-methylenetetrahydrofolate + NADP(+) → NADPH + 5,10-methenyl-THF  (mitochondrion)
   Genes: MIS1 [YBR084W]

1187. methenyltetrahydrifikate cyclohydrolase (r_0724_fwd)
   H2O + 5,10-methenyl-THF → H+ + 10-formyl-THF  (mitochondrion)
   Genes: MIS1 [YBR084W]

1188. methenyltetrahydrifikate cyclohydrolase (r_0724_rvs)
   H+ + 10-formyl-THF → H2O + 5,10-methenyl-THF  (mitochondrion)
   Genes: MIS1 [YBR084W]

1189. methylenetetrahydrofolate dehydrogenase (NADP) (r_0733_rvs)
   NADPH + 5,10-methenyl-THF → 5,10-methylenetetrahydrofolate + NADP(+)  (mitochondrion)
   Genes: MIS1 [YBR084W]

1190. aldehyde dehydrogenase (acetylaldehyde, NADP) (r_0175_1)
   H2O + NADP(+) + acetaldehyde → 2 H+ + NADPH + acetate  (mitochondrion)
   Genes: ALD5 [YER073W]

1191. acetyl-CoA synthetase (r_0113)
   ATP + CoA + acetate → AMP + acetyl-CoA + diphosphate  (mitochondrion)
   Genes: ACS1 [YAL054C]

1192. 2-isopropylmalate synthase (r_0025)
   H2O + 3-methyl-2-oxobutanoate + acetyl-CoA → H+ + 2-isopropylmalate + CoA  (mitochondrion)
   Genes: LEU4 [YNL104C]

1193. acetyl-CoA ACP transacylase (r_0099_fwd)
   acetyl-CoA + ACP1 → CoA + acetyl-ACP  (mitochondrion)
   Genes: ACP1 [YKL192C]

1194. acetyl-CoA ACP transacylase (r_0099_rvs)
   CoA + acetyl-ACP → acetyl-CoA + ACP1  (mitochondrion)
   Genes: ACP1 [YKL192C]

1195. acetyl-CoA C-acetyltransferase (r_0104_fwd)
   2 acetyl-CoA → CoA + acetoacetyl-CoA  (mitochondrion)
   Genes: ERG10 [YPL028W]

1196. acetyl-CoA C-acetyltransferase (r_0104_rvs)
   CoA + acetoacetyl-CoA → 2 acetyl-CoA  (mitochondrion)
   Genes: ERG10 [YPL028W]

1197. acetyl-Coa carboxylase (r_0108)
   ATP + acetyl-CoA + bicarbonate → H+ + phosphate + ADP + malonyl-CoA  (mitochondrion)
   Genes: HFA1 [YMR207C]

1198. malonyl-CoA-ACP transacylase (r_0721_fwd)
   ACP1 + malonyl-CoA → CoA + carboxyacetyl-ACP  (mitochondrion)
   Genes: ACP1 [YKL192C] and MCT1 [YOR221C]

1199. malonyl-CoA-ACP transacylase (r_0721_rvs)
   CoA + carboxyacetyl-ACP → ACP1 + malonyl-CoA  (mitochondrion)
   Genes: ACP1 [YKL192C] and MCT1 [YOR221C]

1200. octanoyl-[acp]:protein N6-octanoyltransferase (r_4280_rvs)
   ACP1 + Protein N6-(octanoyl)lysine → octanoyl-ACP + Apoprotein  (mitochondrion)
   Genes: LIP2 [YLR239C]

1201. octanoyl-[acp]:protein N6-octanoyltransferase (r_4280_fwd)
   octanoyl-ACP + Apoprotein → ACP1 + Protein N6-(octanoyl)lysine  (mitochondrion)
   Genes: LIP2 [YLR239C]

1202. lipoyl-[acp]:protein N6-lipoyltransferase (r_4281_rvs)
   ACP1 + Protein N6-(lipoyl)lysine → Apoprotein + Lipoyl-[acp]  (mitochondrion)
   Genes: LIP2 [YLR239C]

1203. lipoyl-[acp]:protein N6-lipoyltransferase (r_4281_fwd)
   Apoprotein + Lipoyl-[acp] → ACP1 + Protein N6-(lipoyl)lysine  (mitochondrion)
   Genes: LIP2 [YLR239C]

1204. protein N6-(octanoyl)lysine:sulfur sulfurtransferase (r_4323_rvs)
   2 L-methionine + Protein N6-(lipoyl)lysine + 2 5'-Deoxyadenosine → 2 S-adenosyl-L-methionine + Protein N6-(octanoyl)lysine + 2 Sulfur donor  (mitochondrion)
   Genes: LIP5 [YOR196C]

1205. 2-hexaprenyl-6-methoxy-1,4-benzoquinone methyltransferase (r_0021)
   2-hexaprenyl-6-methoxy-1,4-benzoquinone + S-adenosyl-L-methionine → H+ + 2-hexaprenyl-6-methoxy-3-methyl-1,4-benzoquinone + S-adenosyl-L-homocysteine  (mitochondrion)
   Genes: COQ4 [YDR204W] and COQ8 [YGL119W] and COQ6 [YGR255C] and COQ9 [YLR201C] and COQ5 [YML110C] and COQ3 [YOL096C] and CAT5 [YOR125C]

1206. quinone oxidoreductase (r_0963)
   H+ + NADH + 2-hexaprenyl-6-methoxy-3-methyl-1,4-benzoquinone + oxygen → H2O + NAD + 2-hexaprenyl-5-hydroxy-6-methoxy-3-methyl-1,4-benzoquinone  (mitochondrion)
   Genes: COQ4 [YDR204W] and COQ8 [YGL119W] and COQ6 [YGR255C] and COQ9 [YLR201C] and COQ5 [YML110C] and COQ3 [YOL096C] and CAT5 [YOR125C]

1207. hexaprenyldihydroxybenzoate methyltransferase (r_0532)
   H+ + S-adenosyl-L-methionine + 2-hexaprenyl-5-hydroxy-6-methoxy-3-methyl-1,4-benzoquinone → S-adenosyl-L-homocysteine + ubiquinol-6  (mitochondrion)
   Genes: COQ4 [YDR204W] and COQ8 [YGL119W] and COQ6 [YGR255C] and COQ9 [YLR201C] and COQ5 [YML110C] and COQ3 [YOL096C] and CAT5 [YOR125C]

1208. S-adenosyl-L-methionine:3-hexaprenyl-4,5-dihydroxylate O-methyltransferase (r_0985)
   S-adenosyl-L-methionine + 3-hexaprenyl-4,5-dihydroxybenzoic acid → H+ + S-adenosyl-L-homocysteine + 3-hexaprenyl-4-hydroxy-5-methoxybenzoic acid  (mitochondrion)
   Genes: COQ4 [YDR204W] and COQ8 [YGL119W] and COQ6 [YGR255C] and COQ9 [YLR201C] and COQ5 [YML110C] and COQ3 [YOL096C] and CAT5 [YOR125C]

1209. 3-hexaprenyl-4-hydroxy-5-methoxybenzoate decarboxylase (r_0044)
   H+ + 3-hexaprenyl-4-hydroxy-5-methoxybenzoic acid → CO2 + 2-hexaprenyl-6-methoxyphenol  (mitochondrion)
   Genes: PAD1 [YDR538W] and FDC1 [YDR539W]

1210. 2-hexaprenyl-6-methoxyphenol monooxygenase (r_0022)
   2-hexaprenyl-6-methoxyphenol + oxygen → H2O + 2-hexaprenyl-6-methoxy-1,4-benzoquinone  (mitochondrion)
   Genes: COQ4 [YDR204W] and COQ8 [YGL119W] and COQ6 [YGR255C] and COQ9 [YLR201C] and COQ5 [YML110C] and COQ3 [YOL096C] and CAT5 [YOR125C]

1211. protein N6-(octanoyl)lysine:sulfur sulfurtransferase (r_4323_fwd)
   2 S-adenosyl-L-methionine + Protein N6-(octanoyl)lysine + 2 Sulfur donor → 2 L-methionine + Protein N6-(lipoyl)lysine + 2 5'-Deoxyadenosine  (mitochondrion)
   Genes: LIP5 [YOR196C]

1212. methionyl-tRNA synthetase (r_0730)
   ATP + L-methionine + tRNA(Met) → AMP + diphosphate + Met-tRNA(Met)  (mitochondrion)
   Genes: MSM1 [YGR171C]

1213. methionyl-tRNA formyltransferase (r_0728)
   10-formyl-THF + Met-tRNA(Met) → H+ + THF + fMet-tRNA(fMet)  (mitochondrion)
   Genes: FMT1 [YBL013W]

1214. glycine-cleavage complex (lipoylprotein) (r_0507)
   THF + S(8)-aminomethyldihydrolipoylprotein → 5,10-methylenetetrahydrofolate + ammonium + dihydrolipoylprotein  (mitochondrion)
   Genes: GCV3 [YAL044C] and GCV1 [YDR019C] and LPD1 [YFL018C] and GCV2 [YMR189W]

1215. glycine-cleavage complex (lipoylprotein) (r_0508)
   NAD + dihydrolipoylprotein → H+ + NADH + lipoylprotein  (mitochondrion)
   Genes: GCV3 [YAL044C] and GCV1 [YDR019C] and LPD1 [YFL018C] and GCV2 [YMR189W]

1216. glycine-cleavage complex (lipoylprotein) (r_0506)
   H+ + L-glycine + lipoylprotein → CO2 + S(8)-aminomethyldihydrolipoylprotein  (mitochondrion)
   Genes: GCV3 [YAL044C] and GCV1 [YDR019C] and LPD1 [YFL018C] and GCV2 [YMR189W]

1217. octanoyl-[acp]:sulfur sulfurtransferase (r_4324_rvs)
   2 L-methionine + Lipoyl-[acp] + 2 5'-Deoxyadenosine → 2 S-adenosyl-L-methionine + octanoyl-ACP + 2 Sulfur donor  (mitochondrion)
   Genes: LIP5 [YOR196C]

1218. octanoyl-[acp]:sulfur sulfurtransferase (r_4324_fwd)
   2 S-adenosyl-L-methionine + octanoyl-ACP + 2 Sulfur donor → 2 L-methionine + Lipoyl-[acp] + 2 5'-Deoxyadenosine  (mitochondrion)
   Genes: LIP5 [YOR196C]

1219. B-ketoacyl-ACP synthase (acetoacetyl-ACP) (r_2142)
   H+ + acetyl-ACP + carboxyacetyl-ACP → CO2 + ACP1 + acetoacetyl-ACP  (mitochondrion)
   Genes: CEM1 [YER061C] and ACP1 [YKL192C]

1220. 3-oxoacyl-ACP reductase (3-hydroxybutanoyl-ACP) (r_2145)
   H+ + NADPH + acetoacetyl-ACP → NADP(+) + 3-hydroxybutanoyl-ACP  (mitochondrion)
   Genes: OAR1 [YKL055C]

1221. aldehyde dehydrogenase (acetylaldehyde, NADP) (r_0175_2)
   H2O + NADP(+) + acetaldehyde → 2 H+ + NADPH + acetate  (mitochondrion)
   Genes: ALD4 [YOR374W]

1222. succinyl-CoA:acetate CoA transferase (r_4039_fwd)
   succinyl-CoA + acetate → acetyl-CoA + succinate  (mitochondrion)
   Genes: ACH1 [YBL015W]

1223. acetyl-CoA hydrolase (r_0111)
   H2O + acetyl-CoA → H+ + CoA + acetate  (mitochondrion)
   Genes: ACH1 [YBL015W]

1224. O3-acetyl-L-serine:hydrogen-sulfide 2-amino-2-carboxyethyltransferase; O3-acetyl-L-serine acetate-lyase (adding hydrogen sulfide) (r_4249_rvs)
   acetate + L-cysteine → O-acetyl-L-serine + hydrogen sulfide  (mitochondrion)
   Genes: MCY1 [YGR012W]

1225. O3-acetyl-L-serine:hydrogen-sulfide 2-amino-2-carboxyethyltransferase; O3-acetyl-L-serine acetate-lyase (adding hydrogen sulfide) (r_4249_fwd)
   O-acetyl-L-serine + hydrogen sulfide → acetate + L-cysteine  (mitochondrion)
   Genes: MCY1 [YGR012W]

1226. L-cysteine:sulfur-acceptor sulfurtransferase (r_4173_fwd)
   (sulfur carrier)-H + L-cysteine → L-alanine + (sulfur carrier)-SH  (mitochondrion)
   Genes: NFS1 [YCL017C]

1227. L-cysteine:sulfur-acceptor sulfurtransferase (r_4173_rvs)
   L-alanine + (sulfur carrier)-SH → (sulfur carrier)-H + L-cysteine  (mitochondrion)
   Genes: NFS1 [YCL017C]

1228. citrate synthase (r_0300_1)
   H2O + acetyl-CoA + oxaloacetate → H+ + CoA + citrate  (mitochondrion)
   Genes: CIT1 [YNR001C]

1229. citrate to cis-aconitate(3-) (r_0302_fwd)
   citrate → H2O + cis-aconitate  (mitochondrion)
   Genes: ACO1 [YLR304C]

1230. cis-aconitate(3-) to isocitrate (r_0280_fwd)
   H2O + cis-aconitate → isocitrate  (mitochondrion)
   Genes: ACO1 [YLR304C]

1231. cis-aconitate(3-) to isocitrate (r_0280_rvs)
   isocitrate → H2O + cis-aconitate  (mitochondrion)
   Genes: ACO1 [YLR304C]

1232. citrate to cis-aconitate(3-) (r_0302_rvs)
   H2O + cis-aconitate → citrate  (mitochondrion)
   Genes: ACO1 [YLR304C]

1233. citrate hydroxymutase (r_4262_fwd)
   citrate → isocitrate  (mitochondrion)
   Genes: ACO2 [YJL200C] Closed in the default model.

1234. isocitrate dehydrogenase (NAD+) (r_0658)
   NAD + isocitrate → NADH + CO2 + 2-oxoglutarate  (mitochondrion)
   Genes: IDH1 [YNL037C] and IDH2 [YOR136W]

1235. valine transaminase, mitochondiral (r_1088_fwd)
   2-oxoglutarate + L-valine → L-glutamate + 3-methyl-2-oxobutanoate  (mitochondrion)
   Genes: BAT1 [YHR208W]

1236. valine transaminase, mitochondiral (r_1088_rvs)
   L-glutamate + 3-methyl-2-oxobutanoate → 2-oxoglutarate + L-valine  (mitochondrion)
   Genes: BAT1 [YHR208W]

1237. homocitrate synthase (r_1838_1)
   H2O + acetyl-CoA + 2-oxoglutarate → H+ + CoA + homocitrate  (mitochondrion)
   Genes: LYS21 [YDL131W]

1238. 2-methylcitrate dehydratase (r_0027_fwd)
   homocitrate → H2O + but-1-ene-1,2,4-tricarboxylic acid  (mitochondrion)
   Genes: LYS4 [YDR234W]

1239. 2-methylcitrate dehydratase (r_0027_rvs)
   H2O + but-1-ene-1,2,4-tricarboxylic acid → homocitrate  (mitochondrion)
   Genes: LYS4 [YDR234W]

1240. homoacontinate hydratase (r_0542_1_fwd)
   H2O + but-1-ene-1,2,4-tricarboxylic acid → homoisocitrate  (mitochondrion)
   Genes: ACO2 [YJL200C]

1241. homoacontinate hydratase (r_0542_1_rvs)
   homoisocitrate → H2O + but-1-ene-1,2,4-tricarboxylic acid  (mitochondrion)
   Genes: ACO2 [YJL200C]

1242. homoacontinate hydratase (r_0542_2_fwd)
   H2O + but-1-ene-1,2,4-tricarboxylic acid → homoisocitrate  (mitochondrion)
   Genes: LYS4 [YDR234W]

1243. homoacontinate hydratase (r_0542_2_rvs)
   homoisocitrate → H2O + but-1-ene-1,2,4-tricarboxylic acid  (mitochondrion)
   Genes: LYS4 [YDR234W]

1244. homoisocitrate dehydrogenase (r_0545)
   NAD + homoisocitrate → H+ + NADH + CO2 + 2-oxoadipic acid  (mitochondrion)
   Genes: LYS12 [YIL094C]

1245. homocitrate synthase (r_1838_2)
   H2O + acetyl-CoA + 2-oxoglutarate → H+ + CoA + homocitrate  (mitochondrion)
   Genes: LYS20 [YDL182W]

1246. Deaminated glutathione amidase (dGSH amidase) (EC 3.5.1.-) (Nitrilase homolog 1) (r_4261_rvs)
   2-oxoglutarate + L-cysteinylglycine → H2O + N-(4-oxoglutarate)-L-cysteinylglycine  (mitochondrion)
   Genes: NIT2 [YJL126W]

1247. Deaminated glutathione amidase (dGSH amidase) (EC 3.5.1.-) (Nitrilase homolog 1) (r_4261_fwd)
   H2O + N-(4-oxoglutarate)-L-cysteinylglycine → 2-oxoglutarate + L-cysteinylglycine  (mitochondrion)
   Genes: NIT2 [YJL126W]

1248. valyl-tRNA synthetase (r_1090)
   ATP + L-valine + tRNA(Val) → AMP + diphosphate + Val-tRNA(Val)  (mitochondrion)
   Genes: VAS1 [YGR094W]

1249. N-acteylglutamate synthase (r_0761_1_fwd)
   L-glutamate + acetyl-CoA → H+ + CoA + N-acetyl-L-glutamate  (mitochondrion)
   Genes: ARG2 [YJL071W]

1250. acetylglutamate kinase (r_0115)
   ATP + N-acetyl-L-glutamate → ADP + N-acetyl-L-gamma-glutamyl phosphate  (mitochondrion)
   Genes: ARG56 [YER069W]

1251. N-acetyl-g-glutamyl-phosphate reductase (r_0759)
   H+ + NADPH + N-acetyl-L-gamma-glutamyl phosphate → phosphate + NADP(+) + 2-acetamido-5-oxopentanoate  (mitochondrion)
   Genes: ARG56 [YER069W]

1252. aldehyde dehydrogenase (indole-3-acetaldehyde, NADP) (r_0178_1)
   H2O + NADP(+) + indol-3-ylacetaldehyde → 2 H+ + NADPH + indole-3-acetate  (mitochondrion)
   Genes: ALD5 [YER073W]

1253. aldehyde dehydrogenase (indole-3-acetaldehyde, NADP) (r_0178_2)
   H2O + NADP(+) + indol-3-ylacetaldehyde → 2 H+ + NADPH + indole-3-acetate  (mitochondrion)
   Genes: ALD4 [YOR374W]

1254. malic enzyme (NADP) (r_0719)
   NADP(+) + (S)-malate → pyruvate + CO2 + NADPH  (mitochondrion)
   Genes: MAE1 [YKL029C]

1255. 2-aceto-2-hydroxybutanoate synthase (r_0016_1)
   pyruvate + H+ + 2-oxobutanoate → (S)-2-acetyl-2-hydroxybutanoate + CO2  (mitochondrion)
   Genes: ILV6 [YCL009C] and ILV2 [YMR108W]

1256. ketol-acid reductoisomerase (2-aceto-2-hydroxybutanoate) (r_0669)
   H+ + (S)-2-acetyl-2-hydroxybutanoate + NADPH → NADP(+) + (2R,3R)-2,3-dihydroxy-3-methylpentanoate  (mitochondrion)
   Genes: ILV5 [YLR355C]

1257. dihydroxy-acid dehydratase (2,3-dihydroxy-3-methylpentanoate) (r_0353)
   (2R,3R)-2,3-dihydroxy-3-methylpentanoate → H2O + (S)-3-methyl-2-oxopentanoate  (mitochondrion)
   Genes: ILV3 [YJR016C]

1258. isocitrate dehydrogenase (r_2131)
   NADP(+) + isocitrate → CO2 + NADPH + 2-oxoglutarate  (mitochondrion)
   Genes: IDP1 [YDL066W]

1259. 2-aceto-2-hydroxybutanoate synthase (r_0016_2)
   pyruvate + H+ + 2-oxobutanoate → (S)-2-acetyl-2-hydroxybutanoate + CO2  (mitochondrion)
   Genes: ILV2 [YMR108W]

1260. acetolactate synthase (r_0097_1)
   2 pyruvate + H+ → CO2 + 2-acetyllactic acid  (mitochondrion)
   Genes: ILV6 [YCL009C] and ILV2 [YMR108W]

1261. acetohydroxy acid isomeroreductase (r_0096)
   H+ + 2-acetyllactic acid + NADPH → (R)-2,3-dihydroxy-3-methylbutanoate + NADP(+)  (mitochondrion)
   Genes: ILV5 [YLR355C]

1262. dihydroxy-acid dehydratase (2,3-dihydroxy-3-methylbutanoate) (r_0352)
   (R)-2,3-dihydroxy-3-methylbutanoate → H2O + 3-methyl-2-oxobutanoate  (mitochondrion)
   Genes: ILV3 [YJR016C]

1263. acetolactate synthase (r_0097_2)
   2 pyruvate + H+ → CO2 + 2-acetyllactic acid  (mitochondrion)
   Genes: ILV2 [YMR108W]

1264. pyruvate dehydrogenase (r_0961)
   pyruvate + NAD + CoA → NADH + CO2 + acetyl-CoA  (mitochondrion)
   Genes: PDB1 [YBR221C] and PDA1 [YER178W] and LPD1 [YFL018C] and PDX1 [YGR193C] and LAT1 [YNL071W]

1265. citrate synthase (r_0300_2)
   H2O + acetyl-CoA + oxaloacetate → H+ + CoA + citrate  (mitochondrion)
   Genes: CIT3 [YPR001W]

1266. hydroxymethylglutaryl CoA synthase (r_0560)
   H2O + acetyl-CoA + acetoacetyl-CoA → H+ + CoA + 3-hydroxy-3-methylglutaryl-CoA  (mitochondrion)
   Genes: ERG13 [YML126C]

1267. N-acteylglutamate synthase (r_0761_2_fwd)
   L-glutamate + acetyl-CoA → H+ + CoA + N-acetyl-L-glutamate  (mitochondrion)
   Genes: ARG7 [YMR062C]

1268. N-acteylglutamate synthase (r_0761_1_rvs)
   H+ + CoA + N-acetyl-L-glutamate → L-glutamate + acetyl-CoA  (mitochondrion)
   Genes: ARG2 [YJL071W]

1269. succinyl-CoA:acetate CoA transferase (r_4039_rvs)
   acetyl-CoA + succinate → succinyl-CoA + acetate  (mitochondrion)
   Genes: ACH1 [YBL015W]

1270. 5-aminolevulinate synthase (r_0081)
   H+ + L-glycine + succinyl-CoA → CO2 + CoA + 5-aminolevulinate  (mitochondrion)
   Genes: HEM1 [YDR232W]

1271. succinate-CoA ligase (ADP-forming) (r_1022)
   phosphate + succinyl-CoA + ADP → ATP + CoA + succinate  (mitochondrion)
   Genes: LSC2 [YGR244C] and LSC1 [YOR142W]

1272. fumarate reductase (r_0454_rvs)
   FAD + succinate → fumarate + FADH2  (mitochondrion)
   Genes: FRD1 [YEL047C]

1273. fumarase (r_0451_fwd)
   H2O + fumarate → (S)-malate  (mitochondrion)
   Genes: FUM1 [YPL262W]

1274. fumarase (r_0451_rvs)
   (S)-malate → H2O + fumarate  (mitochondrion)
   Genes: FUM1 [YPL262W]

1275. fumarate reductase (r_0454_fwd)
   fumarate + FADH2 → FAD + succinate  (mitochondrion)
   Genes: FRD1 [YEL047C]

1276. succinate dehydrogenase (ubiquinone-6) (r_1021_1_fwd)
   ubiquinone-6 + succinate → ubiquinol-6 + fumarate  (mitochondrion)
   Genes: SDH4 [YDR178W] and SDH9 [YJL045W] and SDH3 [YKL141W] and SDH2 [YLL041C]

1277. succinate dehydrogenase (ubiquinone-6) (r_1021_1_rvs)
   ubiquinol-6 + fumarate → ubiquinone-6 + succinate  (mitochondrion)
   Genes: SDH4 [YDR178W] and SDH9 [YJL045W] and SDH3 [YKL141W] and SDH2 [YLL041C]

1278. succinate dehydrogenase (ubiquinone-6) (r_1021_2_fwd)
   ubiquinone-6 + succinate → ubiquinol-6 + fumarate  (mitochondrion)
   Genes: SDH4 [YDR178W] and SDH3 [YKL141W] and SDH1 [YKL148C] and SDH2 [YLL041C]

1279. succinate dehydrogenase (ubiquinone-6) (r_1021_2_rvs)
   ubiquinol-6 + fumarate → ubiquinone-6 + succinate  (mitochondrion)
   Genes: SDH4 [YDR178W] and SDH3 [YKL141W] and SDH1 [YKL148C] and SDH2 [YLL041C]

1280. succinate dehydrogenase (ubiquinone-6) (r_1021_3_fwd)
   ubiquinone-6 + succinate → ubiquinol-6 + fumarate  (mitochondrion)
   Genes: SHH4 [YLR164W] and SDH9 [YJL045W] and SDH3 [YKL141W] and SDH2 [YLL041C]

1281. succinate dehydrogenase (ubiquinone-6) (r_1021_3_rvs)
   ubiquinol-6 + fumarate → ubiquinone-6 + succinate  (mitochondrion)
   Genes: SHH4 [YLR164W] and SDH9 [YJL045W] and SDH3 [YKL141W] and SDH2 [YLL041C]

1282. succinate:NAD+ oxidoreductase (r_4264_fwd)
   NAD + succinate → H+ + NADH + fumarate  (mitochondrion)
   Genes: OSM1 [YJR051W]

1283. succinate:NAD+ oxidoreductase (r_4264_rvs)
   H+ + NADH + fumarate → NAD + succinate  (mitochondrion)
   Genes: OSM1 [YJR051W] Closed in the default model.

1284. malate dehydrogenase (r_0713_fwd)
   NAD + (S)-malate → H+ + NADH + oxaloacetate  (mitochondrion)
   Genes: MDH1 [YKL085W]

1285. 2-methylcitrate synthase (r_0028)
   H2O + oxaloacetate + propionyl-CoA → H+ + CoA + 2-methylcitrate  (mitochondrion)
   Genes: CIT3 [YPR001W]

1286. aconitase (r_0117_fwd)
   2-methylcitrate → (2S,3R)-3-hydroxybutane-1,2,3-tricarboxylic acid  (mitochondrion)
   Genes: PDH1 [YPR002W]

1287. aconitase (r_0117_rvs)
   (2S,3R)-3-hydroxybutane-1,2,3-tricarboxylic acid → 2-methylcitrate  (mitochondrion)
   Genes: PDH1 [YPR002W]

1288. methylisocitrate lyase (r_0734)
   (2S,3R)-3-hydroxybutane-1,2,3-tricarboxylic acid → pyruvate + succinate  (mitochondrion)
   Genes: ICL2 [YPR006C]

1289. malate dehydrogenase (r_0713_rvs)
   H+ + NADH + oxaloacetate → NAD + (S)-malate  (mitochondrion)
   Genes: MDH1 [YKL085W]

1290. malic enzyme (NAD) (r_0718)
   NAD + (S)-malate → pyruvate + NADH + CO2  (mitochondrion)
   Genes: MAE1 [YKL029C]

1291. ornithine transacetylase (r_0818)
   L-glutamate + N(2)-acetyl-L-ornithine → N-acetyl-L-glutamate + ornithine  (mitochondrion)
   Genes: ARG7 [YMR062C]

1292. N-acteylglutamate synthase (r_0761_2_rvs)
   H+ + CoA + N-acetyl-L-glutamate → L-glutamate + acetyl-CoA  (mitochondrion)
   Genes: ARG7 [YMR062C]

1293. citrate hydroxymutase (r_4262_rvs)
   isocitrate → citrate  (mitochondrion)
   Genes: ACO2 [YJL200C] Closed in the default model.

1294. spontaneous cis-aconitate(3-) to trans-aconitate (r_1008)
   cis-aconitate ⇌ trans-aconitate  (mitochondrion)

1295. 3-hydroxyacyl-thioester dehydratase (trans-but-2-enoyl-ACP) (r_2148_fwd)
   3-hydroxybutanoyl-ACP → H2O + trans-but-2-enoyl-ACP  (mitochondrion)
   Genes: HTD2 [YHR067W]

1296. 3-hydroxyacyl-thioester dehydratase (trans-but-2-enoyl-ACP) (r_2148_rvs)
   H2O + trans-but-2-enoyl-ACP → 3-hydroxybutanoyl-ACP  (mitochondrion)
   Genes: HTD2 [YHR067W]

1297. enoyl-ACP reductase (butanoyl-ACP) (r_2151)
   H+ + NADPH + trans-but-2-enoyl-ACP → NADP(+) + butanoyl-ACP  (mitochondrion)
   Genes: ETR1 [YBR026C]

1298. B-ketoacyl-ACP synthase (3-oxo-hexanoyl-ACP) (r_2143)
   H+ + carboxyacetyl-ACP + butanoyl-ACP → CO2 + ACP1 + 3-oxo-hexanoyl-ACP  (mitochondrion)
   Genes: CEM1 [YER061C] and ACP1 [YKL192C]

1299. 3-oxoacyl-ACP reductase (3-hydroxyhexanoyl-ACP) (r_2146)
   H+ + NADPH + 3-oxo-hexanoyl-ACP → NADP(+) + 3-hydroxyhexanoyl-ACP  (mitochondrion)
   Genes: OAR1 [YKL055C]

1300. 3-hydroxyacyl-thioester dehydratase (trans-hex-2-enoyl-ACP) (r_2149_fwd)
   3-hydroxyhexanoyl-ACP → H2O + trans-hex-2-enoyl-ACP  (mitochondrion)
   Genes: HTD2 [YHR067W]

1301. 3-hydroxyacyl-thioester dehydratase (trans-hex-2-enoyl-ACP) (r_2149_rvs)
   H2O + trans-hex-2-enoyl-ACP → 3-hydroxyhexanoyl-ACP  (mitochondrion)
   Genes: HTD2 [YHR067W]

1302. enoyl-ACP reductase (hexanoyl-ACP) (r_2152)
   H+ + NADPH + trans-hex-2-enoyl-ACP → NADP(+) + hexanoyl-ACP  (mitochondrion)
   Genes: ETR1 [YBR026C]

1303. B-ketoacyl-ACP synthase (3-oxo-octanoyl-ACP) (r_2144)
   H+ + carboxyacetyl-ACP + hexanoyl-ACP → CO2 + ACP1 + 3-oxo-octanoyl-ACP  (mitochondrion)
   Genes: CEM1 [YER061C] and ACP1 [YKL192C]

1304. 3-oxoacyl-ACP reductase (3-hydroxyoctanoyl-ACP) (r_2147)
   H+ + NADPH + 3-oxo-octanoyl-ACP → NADP(+) + 3-hydroxyoctanoyl-ACP  (mitochondrion)
   Genes: OAR1 [YKL055C]

1305. 3-hydroxyacyl-thioester dehydratase (trans-oct-2-enoyl-ACP) (r_2150_fwd)
   3-hydroxyoctanoyl-ACP → H2O + trans-oct-2-enoyl-ACP  (mitochondrion)
   Genes: HTD2 [YHR067W]

1306. 3-hydroxyacyl-thioester dehydratase (trans-oct-2-enoyl-ACP) (r_2150_rvs)
   H2O + trans-oct-2-enoyl-ACP → 3-hydroxyoctanoyl-ACP  (mitochondrion)
   Genes: HTD2 [YHR067W]

1307. enoyl-ACP reductase (octanoyl-ACP) (r_2153)
   H+ + NADPH + trans-oct-2-enoyl-ACP → NADP(+) + octanoyl-ACP  (mitochondrion)
   Genes: ETR1 [YBR026C]

1308. tetrahydrofolate aminomethyltransferase (r_1030)
   H2O + 5,10-methenyl-THF → H+ + 5-formyltetrahydrofolic acid  (mitochondrion)
   Genes: GCV3 [YAL044C] and GCV1 [YDR019C] and LPD1 [YFL018C] and GCV2 [YMR189W]

1309. 5-formethyltetrahydrofolate cyclo-ligase (r_1623)
   ATP + 5-formyltetrahydrofolic acid → phosphate + ADP + 5,10-methenyl-THF  (mitochondrion)
   Genes: FAU1 [YER183C]

1310. glycine-cleavage complex (lipoamide) (r_0505_2)
   NAD + dihydrolipoamide → H+ + NADH + lipoamide  (mitochondrion)
   Genes: KGD2 [YDR148C] and LPD1 [YFL018C] and KGD1 [YIL125W]

1311. Aspartyl-tRNA synthetase (r_0221)
   ATP + L-aspartate + tRNA(Asp) → AMP + diphosphate + Asp-tRNA(Asp)  (mitochondrion)
   Genes: MSD1 [YPL104W]

1312. isoleucyl-tRNA synthetase (r_0666)
   ATP + L-isoleucine + tRNA(Ile) → AMP + diphosphate + Ile-tRNA(Ile)  (mitochondrion)
   Genes: ISM1 [YPL040C]

1313. leucyl-tRNA synthetase (r_0702)
   ATP + L-leucine + tRNA(Leu) → AMP + diphosphate + Leu-tRNA(Leu)  (mitochondrion)
   Genes: NAM2 [YLR382C]

1314. 3',5'-cyclic-nucleotide phosphodiesterase (r_0034)
   H2O + 3',5'-cyclic dAMP → H+ + dAMP  (cytoplasm)
   Genes: PDE2 [YOR360C]

1315. 3',5'-cyclic-nucleotide phosphodiesterase (r_0035)
   H2O + 3',5'-cyclic IMP → H+ + IMP  (cytoplasm)
   Genes: PDE2 [YOR360C]

1316. 3',5'-cyclic-nucleotide phosphodiesterase (r_0036)
   H2O + 3',5'-cyclic GMP → H+ + GMP  (cytoplasm)
   Genes: PDE2 [YOR360C]

1317. 3',5'-cyclic-nucleotide phosphodiesterase (r_0037)
   H2O + 3',5'-cyclic CMP → H+ + CMP  (cytoplasm)
   Genes: PDE2 [YOR360C]

1318. 3-hexaprenyl-4,5-dihydroxybenzoate hydroxylase (r_0043_1)
   3-hexaprenyl-4-hydroxybenzoic acid + 0.5 oxygen → 3-hexaprenyl-4,5-dihydroxybenzoic acid  (cytoplasm)
   Genes: YAH1 [YPL252C]

1319. 3-hexaprenyl-4,5-dihydroxybenzoate hydroxylase (r_0043_2)
   3-hexaprenyl-4-hydroxybenzoic acid + 0.5 oxygen → 3-hexaprenyl-4,5-dihydroxybenzoic acid  (cytoplasm)
   Genes: ARH1 [YDR376W]

1320. 4-hydroxy-L-threonine synthase (r_0069)
   H2O + 4-(phosphonooxy)-L-threonine → phosphate + 4-hydroxy-L-threonine  (cytoplasm)
   Genes: THR4 [YCR053W]

1321. 4-hydroxybenzoate formation (r_0070)
   H2O + 4-hydroxybenzoyl-CoA → H+ + CoA + 4-hydroxybenzoate  (mitochondrion)

1322. hydroxybenzoate octaprenyltransferase (r_0555)
   4-hydroxybenzoate + hexaprenyl diphosphate → diphosphate + 3-hexaprenyl-4-hydroxybenzoic acid  (mitochondrion)
   Genes: COQ2 [YNR041C]

1323. 5'-nucleotidase (CMP) (r_0076_1)
   H2O + CMP → phosphate + cytidine  (cytoplasm)
   Genes: PHM8 [YER037W]

1324. cytidine deaminase (r_0314)
   H+ + H2O + cytidine → ammonium + uridine  (cytoplasm)
   Genes: CDD1 [YLR245C]

1325. cytidine kinase (GTP) (r_0315)
   cytidine + GTP → H+ + CMP + GDP  (cytoplasm)
   Genes: URK1 [YNR012W]

1326. 5'-nucleotidase (CMP) (r_0076_2)
   H2O + CMP → phosphate + cytidine  (cytoplasm)
   Genes: SDT1 [YGL224C]

1327. 5-formethyltetrahydrofolate cyclo-ligase (r_0084)
   ATP + 5-formyltetrahydrofolic acid → phosphate + ADP + 5,10-methenyl-THF  (cytoplasm)
   Genes: FAU1 [YER183C]

1328. acetyl-CoA synthetase nuclear (r_0114)
   acetate + ATP + CoA → acetyl-CoA + AMP + diphosphate  (nucleus)
   Genes: ACS2 [YLR153C]

1329. homocitrate synthase (r_0543_1)
   acetyl-CoA + 2-oxoglutarate + H2O → CoA + H+ + homocitrate  (nucleus)
   Genes: LYS21 [YDL131W]

1330. homocitrate synthase (r_0543_2)
   acetyl-CoA + 2-oxoglutarate + H2O → CoA + H+ + homocitrate  (nucleus)
   Genes: LYS20 [YDL182W]

1331. acid phosphatase (secreted) (r_0116_1)
   FMN + H2O → phosphate + riboflavin  (extracellular)
   Genes: PHO5 [YBR093C]

1332. acid phosphatase (secreted) (r_0116_2)
   FMN + H2O → phosphate + riboflavin  (extracellular)
   Genes: PHO11 [YAR071W]

1333. acid phosphatase (secreted) (r_0116_3)
   FMN + H2O → phosphate + riboflavin  (extracellular)
   Genes: PHO3 [YBR092C]

1334. acid phosphatase (secreted) (r_0116_4)
   FMN + H2O → phosphate + riboflavin  (extracellular)
   Genes: PHO12 [YHR215W]

1335. acyl carrier protein synthase (r_0119)
   H2O + CoA → 2 H+ + adenosine 3',5'-bismonophosphate + pantetheine 4'-phosphate  (mitochondrion)
   Genes: PPT2 [YPL148C]

1336. panthetheine-phosphate adenylyltransferase (r_1997)
   H+ + ATP + pantetheine 4'-phosphate → diphosphate + 3'-dephospho-CoA  (mitochondrion)

1337. dephospho-CoA kinase (r_0334)
   ATP + 3'-dephospho-CoA → H+ + CoA + ADP  (mitochondrion)
   Genes: CAB5 [YDR196C]

1338. acyl-CoA oxidase (hexacosanoyl-CoA) (r_0122)
   oxygen + hexacosanoyl-CoA → hydrogen peroxide + trans-hexacos-2-enoyl-CoA  (peroxisome)
   Genes: POX1 [YGL205W]

1339. 2-enoyl-CoA hydratase (3-hydroxyhexacosanoyl-CoA) (r_2253)
   trans-hexacos-2-enoyl-CoA + H2O → (S)-3-hydroxyhexacosanoyl-CoA  (peroxisome)
   Genes: FOX2 [YKR009C]

1340. 3-hydroxyacyl-CoA dehydrogenase (3-oxohexacosanoyl-CoA) (r_2270)
   NAD + (S)-3-hydroxyhexacosanoyl-CoA → H+ + NADH + 3-oxohexacosanoyl-CoA  (peroxisome)
   Genes: FOX2 [YKR009C]

1341. acetyl-CoA C-acyltransferase (tetracosanoyl-CoA) (r_0101)
   CoA + 3-oxohexacosanoyl-CoA → acetyl-CoA + tetracosanoyl-CoA  (peroxisome)
   Genes: POT1 [YIL160C]

1342. carnitine O-acetyltransferase (r_0253)
   acetyl-CoA + (R)-carnitine → CoA + O-acetylcarnitine  (peroxisome)
   Genes: CAT2 [YML042W]

1343. citrate synthase, peroxisomal (r_0301)
   acetyl-CoA + oxaloacetate + H2O → H+ + CoA + citrate  (peroxisome)
   Genes: CIT2 [YCR005C]

1344. malate synthase (r_0717)
   acetyl-CoA + H2O + glyoxylate → H+ + CoA + (S)-malate  (peroxisome)
   Genes: MLS1 [YNL117W]

1345. malate dehydrogenase, peroxisomal (r_0715_fwd)
   NAD + (S)-malate → H+ + NADH + oxaloacetate  (peroxisome)
   Genes: MDH3 [YDL078C]

1346. aspartate transaminase (r_0218_rvs)
   L-glutamate + oxaloacetate → 2-oxoglutarate + L-aspartate  (peroxisome)
   Genes: AAT2 [YLR027C]

1347. aspartate transaminase (r_0218_fwd)
   2-oxoglutarate + L-aspartate → L-glutamate + oxaloacetate  (peroxisome)
   Genes: AAT2 [YLR027C]

1348. tyrosine transaminase (r_1065)
   L-glutamate + 3-(4-hydroxyphenyl)pyruvate → 2-oxoglutarate + L-tyrosine  (peroxisome)
   Genes: AAT2 [YLR027C]

1349. L-erythro-4-hydroxyglutamate:2-oxoglutarate aminotransferase (r_0683)
   2-oxoglutarate + erythro-4-hydroxy-L-glutamic acid → L-glutamate + 4-hydroxy-2-oxoglutarate  (peroxisome)
   Genes: AAT2 [YLR027C]

1350. malate dehydrogenase, peroxisomal (r_0715_rvs)
   H+ + NADH + oxaloacetate → NAD + (S)-malate  (peroxisome)
   Genes: MDH3 [YDL078C]

1351. acyl-CoA oxidase (tetracosanoyl-CoA) (r_2241)
   tetracosanoyl-CoA + oxygen → hydrogen peroxide + trans-tetracos-2-enoyl-CoA  (peroxisome)
   Genes: POX1 [YGL205W]

1352. 2-enoyl-CoA hydratase (3-hydroxytetracosanoyl-CoA) (r_2259)
   H2O + trans-tetracos-2-enoyl-CoA → (R)-3-hydroxytetracosanoyl-CoA  (peroxisome)
   Genes: FOX2 [YKR009C]

1353. 3-hydroxyacyl-CoA dehydrogenase (3-oxotetracosanoyl-CoA) (r_2276)
   NAD + (R)-3-hydroxytetracosanoyl-CoA → H+ + NADH + 3-oxotetracosanoyl-CoA  (peroxisome)
   Genes: FOX2 [YKR009C]

1354. acetyl-CoA C-acyltransferase (docosanoyl-CoA) (r_2288)
   CoA + 3-oxotetracosanoyl-CoA → acetyl-CoA + docosanoyl-CoA  (peroxisome)
   Genes: POT1 [YIL160C]

1355. acyl-CoA oxidase (docosanoyl-CoA) (r_2240)
   oxygen + docosanoyl-CoA → hydrogen peroxide + trans-docos-2-enoyl-CoA  (peroxisome)
   Genes: POX1 [YGL205W]

1356. 2-enoyl-CoA hydratase (3-hydroxydocosanoyl-CoA) (r_2258)
   H2O + trans-docos-2-enoyl-CoA → (R)-3-hydroxydocosanoyl-CoA  (peroxisome)
   Genes: FOX2 [YKR009C]

1357. 3-hydroxyacyl-CoA dehydrogenase (3-oxodocosanoyl-CoA) (r_2275)
   NAD + (R)-3-hydroxydocosanoyl-CoA → H+ + NADH + 3-oxodocosanoyl-CoA  (peroxisome)
   Genes: FOX2 [YKR009C]

1358. acetyl-CoA C-acyltransferase (icosanoyl-CoA) (r_2287)
   CoA + 3-oxodocosanoyl-CoA → acetyl-CoA + icosanoyl-CoA  (peroxisome)
   Genes: POT1 [YIL160C]

1359. acyl-CoA oxidase (icosanoyl-CoA) (r_2239)
   oxygen + icosanoyl-CoA → hydrogen peroxide + trans-icos-2-enoyl-CoA  (peroxisome)
   Genes: POX1 [YGL205W]

1360. 2-enoyl-CoA hydratase (3-hydroxyicosanoyl-CoA) (r_2257)
   H2O + trans-icos-2-enoyl-CoA → (R)-3-hydroxyicosanoyl-CoA  (peroxisome)
   Genes: FOX2 [YKR009C]

1361. 3-hydroxyacyl-CoA dehydrogenase (3-oxoicosanoyl-CoA) (r_2274)
   NAD + (R)-3-hydroxyicosanoyl-CoA → H+ + NADH + 3-oxoicosanoyl-CoA  (peroxisome)
   Genes: FOX2 [YKR009C]

1362. acetyl-CoA C-acyltransferase (stearoyl-CoA) (r_2286)
   CoA + 3-oxoicosanoyl-CoA → acetyl-CoA + stearoyl-CoA  (peroxisome)
   Genes: POT1 [YIL160C]

1363. acyl-CoA oxidase (octadecanoyl-CoA) (r_0124)
   oxygen + stearoyl-CoA → hydrogen peroxide + trans-octadec-2-enoyl-CoA  (peroxisome)
   Genes: POX1 [YGL205W]

1364. 2-enoyl-CoA hydratase (3-hydroxyoctadecanoyl-CoA) (r_2252)
   trans-octadec-2-enoyl-CoA + H2O → 3-hydroxyoctadecanoyl-CoA  (peroxisome)
   Genes: FOX2 [YKR009C]

1365. 3-hydroxyacyl-CoA dehydrogenase (3-oxooctadecanoyl-CoA) (r_2269)
   NAD + 3-hydroxyoctadecanoyl-CoA → H+ + NADH + 3-oxooctadecanoyl-CoA  (peroxisome)
   Genes: FOX2 [YKR009C]

1366. acetyl-CoA C-acyltransferase (palmitoyl-CoA) (r_0100)
   3-oxooctadecanoyl-CoA + CoA → acetyl-CoA + palmitoyl-CoA  (peroxisome)
   Genes: POT1 [YIL160C]

1367. acyl-CoA oxidase (hexadecanoyl-CoA) (r_0123)
   palmitoyl-CoA + oxygen → hydrogen peroxide + hexadec-2-enoyl-CoA  (peroxisome)
   Genes: POX1 [YGL205W]

1368. 2-enoyl-CoA hydratase (3-hydroxyhexadecanoyl-CoA) (r_2251)
   hexadec-2-enoyl-CoA + H2O → (S)-3-hydroxypalmitoyl-CoA  (peroxisome)
   Genes: FOX2 [YKR009C]

1369. 3-hydroxyacyl-CoA dehydrogenase (3-oxohexadecanoyl-CoA) (r_2268)
   NAD + (S)-3-hydroxypalmitoyl-CoA → H+ + NADH + 3-oxopalmitoyl-CoA  (peroxisome)
   Genes: FOX2 [YKR009C]

1370. acetyl-CoA C-acyltransferase (myristoyl-CoA) (r_0102)
   CoA + 3-oxopalmitoyl-CoA → acetyl-CoA + myristoyl-CoA  (peroxisome)
   Genes: POT1 [YIL160C]

1371. acyl-CoA oxidase (tetradecanoyl-CoA) (r_0125)
   myristoyl-CoA + oxygen → hydrogen peroxide + trans-tetradec-2-enoyl-CoA  (peroxisome)
   Genes: POX1 [YGL205W]

1372. 2-enoyl-CoA hydratase (3-hydroxytetradecanoyl-CoA) (r_2250)
   trans-tetradec-2-enoyl-CoA + H2O → (S)-3-hydroxytetradecanoyl-CoA  (peroxisome)
   Genes: FOX2 [YKR009C]

1373. 3-hydroxyacyl-CoA dehydrogenase (3-oxotetradecanoyl-CoA) (r_0057)
   (S)-3-hydroxytetradecanoyl-CoA + NAD → 3-oxotetradecanoyl-CoA + H+ + NADH  (peroxisome)
   Genes: FOX2 [YKR009C]

1374. acetyl-CoA C-acyltransferase (lauroyl-CoA) (r_0105)
   3-oxotetradecanoyl-CoA + CoA → acetyl-CoA + lauroyl-CoA  (peroxisome)
   Genes: POT1 [YIL160C]

1375. acyl-CoA oxidase (dodecanoyl-CoA) (r_0121)
   lauroyl-CoA + oxygen → hydrogen peroxide + trans-dodec-2-enoyl-CoA  (peroxisome)
   Genes: POX1 [YGL205W]

1376. 2-enoyl-CoA hydratase (3-hydroxydodecanoyl-CoA) (r_2249)
   trans-dodec-2-enoyl-CoA + H2O → (R)-3-hydroxylauroyl-CoA  (peroxisome)
   Genes: FOX2 [YKR009C]

1377. 3-hydroxyacyl-CoA dehydrogenase (3-oxododecanoyl-CoA) (r_2267)
   NAD + (R)-3-hydroxylauroyl-CoA → H+ + NADH + 3-oxolauroyl-CoA  (peroxisome)
   Genes: FOX2 [YKR009C]

1378. acetyl-CoA C-acyltransferase (decanoyl-CoA) (r_0107)
   CoA + 3-oxolauroyl-CoA → acetyl-CoA + decanoyl-CoA  (peroxisome)
   Genes: POT1 [YIL160C]

1379. acyl-CoA oxidase (decanoyl-CoA) (r_0120)
   decanoyl-CoA + oxygen → hydrogen peroxide + trans-dec-2-enoyl-CoA  (peroxisome)
   Genes: POX1 [YGL205W]

1380. 2-enoyl-CoA hydratase (3-hydroxydecanoyl-CoA) (r_2248)
   trans-dec-2-enoyl-CoA + H2O → (R)-3-hydroxydecanoyl-CoA  (peroxisome)
   Genes: FOX2 [YKR009C]

1381. 3-hydroxyacyl-CoA dehydrogenase (3-oxodecanoyl-CoA) (r_2266)
   NAD + (R)-3-hydroxydecanoyl-CoA → H+ + NADH + 3-oxodecanoyl-CoA  (peroxisome)
   Genes: FOX2 [YKR009C]